One subsystem of AGORA 1.03 Eubacterium eligens ATCC 27750, a genome-scale metabolic model of Eubacterium eligens ATCC 27750: 19 reactions and 21 genes.

1. aldehyde dehydrogenase (aminoacetaldehyde, nad[c])
   Aminoacetaldehyde + H2O + NAD+ <=> Glycine + 2 H+ + NADH  (cytosol)
   Genes: g.1895.peg.1887

2. acetate kinase, EC 2.7.2.1, 2.7.2.15
   acetate + ATP <=> Acetyl phosphate + ADP  (cytosol)
   Genes: g.1895.peg.2514

3. phosphotransacetylase, EC 2.3.1.8
   Acetyl-CoA + phosphate <=> Acetyl phosphate + CoA  (cytosol)
   Genes: g.1895.peg.2148

4. alcohol dehydrogenase (glycerol), EC 1.1.1.21, 1.1.1.72
   D-Glyceraldehyde + H+ + NADH <=> Glycerol + NAD+  (cytosol)
   Genes: g.1895.peg.1517 or g.1895.peg.1533 or g.1895.peg.466

5. D-Lactate dehydrogenase irreversible
   2 Ferricytochrome c + (R)-lactate => 2 Ferrocytochrome C + 2 H+ + pyruvate  (cytosol)
   Genes: g.1895.peg.41

6. D-Lactate Dehydrogenase, EC 1.1.1.28
   (R)-lactate + NAD+ <=> H+ + NADH + pyruvate  (cytosol)
   Genes: g.1895.peg.41 or g.1895.peg.41

7. pyruvate formate lyase, EC 2.3.1.54
   CoA + pyruvate => Acetyl-CoA + Formate  (cytosol)
   Genes: g.1895.peg.1941 or g.1895.peg.1398

8. acetaldehyde dehydrogenase (acetylating), EC 1.2.1.10
   acetaldehyde + CoA + NAD+ <=> Acetyl-CoA + H+ + NADH  (cytosol)
   Genes: g.1895.peg.1517

9. Acetyl-CoA:carbon-dioxide ligase (ADP-forming)
   Acetyl-CoA + Carboxybiotin-carboxyl-carrier protein => Holocarboxylase (biotin covalent bound to Lys residue of apoC) + Malonyl-CoA  (cytosol)
   Genes: (g.1895.peg.1457 or g.1895.peg.644 or g.1895.peg.2591) and (g.1895.peg.456 or g.1895.peg.1112 or g.1895.peg.2591)

10. Pyruvate-flavodoxin oxidoreductase (EC 1.2.7.-)
   Acetyl-CoA + CO2 + Reduced ferredoxin <=> CoA + Oxidized ferredoxin + H+ + pyruvate  (cytosol)
   Genes: g.1895.peg.2303

11. S lactate acetaldehyde lyase formate forming, irreversible
   (S)-lactate => acetaldehyde + Formate  (cytosol)
   Genes: g.1895.peg.2402

12. Lactaldehyde reductase (glycolaldehyde)
   glycolaldehyde + H+ + NADH <=> 1,2-Ethanediol + NAD+  (cytosol)
   Genes: g.1895.peg.1414

13. D-lactate dehydrogenase
   (R)-lactate + Ubiquinone-8 => pyruvate + Ubiquinol-8  (cytosol)
   Genes: g.1895.peg.41

14. L-Lactate dehydrogenase, irreversible
   2 Ferricytochrome c + (S)-lactate => 2 Ferrocytochrome C + 2 H+ + pyruvate  (cytosol)
   Genes: g.1895.peg.1609

15. L-Lactate dehydrogenase (ubiquinone), EC 1.1.2.3
   (S)-lactate + Ubiquinone-8 => pyruvate + Ubiquinol-8  (cytosol)
   Genes: g.1895.peg.1609

16. L-Lactate dehydrogenase (menaquinone), EC 1.1.2.3
   (S)-lactate + Menaquinone 8 => Menaquinol 8 + pyruvate  (cytosol)
   Genes: g.1895.peg.1609

17. Malic Enzyme (NADP), EC 1.1.1.40
   (S)-malate(2-) + NADP+ => CO2 + NADPH + pyruvate  (cytosol)
   Genes: g.1895.peg.635

18. Methylglyoxal Synthase, EC 4.2.3.3
   Dihydroxyacetone phosphate => methylglyoxal + phosphate  (cytosol)
   Genes: g.1895.peg.2508

19. Pyrophosphate:acetate phosphotransferase
   acetate + Diphosphate => Acetyl phosphate + phosphate  (cytosol)
   Genes: g.1895.peg.2362

Genes: g.1895.peg.1887, g.1895.peg.1517, g.1895.peg.1457, g.1895.peg.644, g.1895.peg.2591, g.1895.peg.456, g.1895.peg.1112, g.1895.peg.2514, g.1895.peg.1533, g.1895.peg.466, g.1895.peg.41, g.1895.peg.2402, g.1895.peg.1414, g.1895.peg.1609, g.1895.peg.635, g.1895.peg.2508, g.1895.peg.1941, g.1895.peg.1398, g.1895.peg.2303, g.1895.peg.2362, g.1895.peg.2148

Subsystem: Pyruvate metabolism